# Valine, leucine and isoleucine biosynthesis - Enterobacter cloacae subsp. dissolvens SDM
KEGG pathway enl00290
Organism: Enterobacter cloacae subsp. dissolvens SDM (Prokaryotes > Bacteria > Enterobacteria > Enterobacter)
The steps and any description are KEGG's general ones. This genome's genes are matched to them by orthology.
Only part of this genome's gene assignments is listed here.
Class: Metabolism > Amino acid metabolism

[Isoleucine biosynthesis, threonine => 2-oxobutanoate => isoleucine (module M00570, complete in this genome)]
Step 1: L-Threonine => 2-Oxobutanoate. L-Threonine <=> 2-Oxobutanoate + Ammonia (R00996, EC 4.3.1.19). Catalysed by threonine dehydratase: A3UG_19945.
Step 2: 2-Oxobutanoate => (S)-2-Aceto-2-hydroxybutanoate. Pyruvate + 2-Oxobutanoate <=> (S)-2-Aceto-2-hydroxybutanoate + CO2 (R08648, EC 2.2.1.6). Catalysed by acetolactate synthase I/II/III large subunit: A3UG_18765; acetolactate synthase II small subunit: ilvM (A3UG_22285).
Step 3: (S)-2-Aceto-2-hydroxybutanoate <=> (R)-3-Hydroxy-3-methyl-2-oxopentanoate. Reaction R05069.
Step 4: (R)-3-Hydroxy-3-methyl-2-oxopentanoate <=> (R)-2,3-Dihydroxy-3-methylpentanoate. Reaction R05068.
Step 5: (R)-2,3-Dihydroxy-3-methylpentanoate => (S)-3-Methyl-2-oxopentanoic acid. Reaction R05070.
Step 6: (S)-3-Methyl-2-oxopentanoic acid => L-Isoleucine. L-Isoleucine + 2-Oxoglutarate <=> (S)-3-Methyl-2-oxopentanoic acid + L-Glutamate (R02199, EC 2.6.1.42). Catalysed by branched-chain amino acid aminotransferase: A3UG_22280.

[Leucine biosynthesis, 2-oxoisovalerate => 2-oxoisocaproate (module M00432, complete in this genome)]
Step 1: 3-Methyl-2-oxobutanoic acid + Acetyl-CoA => alpha-Isopropylmalate. alpha-Isopropylmalate + CoA <=> Acetyl-CoA + 3-Methyl-2-oxobutanoic acid + H2O (R01213, EC 2.3.3.13). Catalysed by 2-isopropylmalate synthase: A3UG_03600, A3UG_17655.
Step 2: alpha-Isopropylmalate <=> (2R,3S)-3-Isopropylmalate. alpha-Isopropylmalate <=> 2-Isopropylmaleate + H2O (R03968, EC 4.2.1.33). Catalysed by 3-isopropylmalate/(R)-2-methylmalate dehydratase small subunit: leuD (A3UG_03585). Then: (2R,3S)-3-Isopropylmalate <=> 2-Isopropylmaleate + H2O (R04001, EC 4.2.1.33). Catalysed by 3-isopropylmalate/(R)-2-methylmalate dehydratase small subunit: leuD.
Step 3: (2R,3S)-3-Isopropylmalate => 4-Methyl-2-oxopentanoate. Reaction R04426 then R01652.

[Further reactions]
* Pyruvate => (S)-2-Acetolactate. (S)-2-Acetolactate + CO2 <=> 2 Pyruvate (R00226, EC 2.2.1.6). Catalysed by acetolactate synthase I/II/III large subunit: A3UG_18765; acetolactate synthase II small subunit: ilvM.
* 3-Methyl-2-oxobutanoic acid => L-Valine. L-Valine + 2-Oxoglutarate <=> 3-Methyl-2-oxobutanoic acid + L-Glutamate (R01214, EC 2.6.1.42). Catalysed by branched-chain amino acid aminotransferase: A3UG_22280.
* (R)-2-Methylmalate => 2-Methylmaleate. (R)-2-Methylmalate <=> 2-Methylmaleate + H2O (R03896, EC 4.2.1.35). Catalysed by 3-isopropylmalate/(R)-2-methylmalate dehydratase small subunit: leuD.
* 2-Methylmaleate => D-erythro-3-Methylmalate. 2-Methylmaleate + H2O <=> D-erythro-3-Methylmalate (R03898, EC 4.2.1.35). Catalysed by 3-isopropylmalate/(R)-2-methylmalate dehydratase small subunit: leuD.
* 3-Methyl-2-oxobutanoic acid <=> L-Valine. L-Valine + Pyruvate <=> 3-Methyl-2-oxobutanoic acid + L-Alanine (R01215, EC 2.6.1.66). Catalysed by valine--pyruvate aminotransferase: avtA (A3UG_01000); alanine-synthesizing transaminase: A3UG_16055.
* L-Leucine <=> 4-Methyl-2-oxopentanoate. L-Leucine + 2-Oxoglutarate <=> 4-Methyl-2-oxopentanoate + L-Glutamate (R01090, EC 2.6.1.42). Catalysed by branched-chain amino acid aminotransferase: A3UG_22280.

[Modules complete in this genome]
* Valine/isoleucine biosynthesis, pyruvate => valine / 2-oxobutanoate => isoleucine (M00019)
* Isoleucine biosynthesis, threonine => 2-oxobutanoate => isoleucine (M00570)
* Leucine biosynthesis, 2-oxoisovalerate => 2-oxoisocaproate (M00432)
